Phenylalanine metabolism in Dialister pneumosintes
Subsystem of 39950.6 (emmamglass/ProbioticsAndWomensHealth), a genome-scale metabolic model of Dialister pneumosintes. It holds 4 reactions and 10 genes.
The model file names no subsystems; reactions are grouped by the subsystem or pathway that their identifiers have in BiGG, VMH, KEGG or MetaCyc, so a group may be only a fragment of its pathway.
The model names genes by KEGG entries, such as mdv:C5Q96_00430. These are probably homologs, not this organism's own genes.

1. Phenylalanine Transaminase, EC 2.6.1.1, 2.6.1.5, 2.6.1.57
   L-Glutamate + Phenylpyruvate <=> 2-Oxoglutarate + L-Phenylalanine  (cytosol)
   Genes: mdv:C5Q96_00430 or dpn:BCB69_00590 or hfe:HFELIS_01330 or hce:HCW_05690

2. 2-phenylacetamide amidohydrolase, EC 3.5.1.4
   2-Phenylacetamide + H2O + H+ <=> NH3 + PACT  (cytosol)
   Genes: dpn:BCB69_05545 or lagg:B0E33_10030 or vei:Veis_0353

3. Phenylacetate-Coa Ligase, EC 6.2.1.30
   CoA + PACT + ATP => AMP + Phenylacetyl-CoA + PPi + 2 H+  (cytosol)
   Genes: dba:Dbac_1405 or dwd:DSCW_47150

4. Caffeoyl-CoA O-methyltransferase, EC 2.1.1.104
   Caffeoyl-CoA + S-Adenosyl-L-methionine <=> Feruloyl-CoA + S-Adenosyl-homocysteine + H+  (cytosol)
   Genes: bce:BC4378